Cardiolipin Biosynthesis CL(14:0/14:0/18:0/22:1(11Z)) (PW008216)

Organism: Saccharomyces cerevisiae S288C
Source: YMDB

Reactions of these enzymes among the pathway's metabolites
1. CDP-DG(16:0/16:0) + Glycerol 3-phosphate => PGP(14:0/14:0) + hydron + Cytidine monophosphate; enzyme: CDP-diacylglycerol--glycerol-3-phosphate 3-phosphatidyltransferase (PGS1)
2. PGP(14:0/14:0) + water => phosphate + PG(14:0/14:0); enzyme: Phosphatidylglycerophosphatase GEP4, mitochondrial (GEP4)
3. PG(14:0/14:0) + CDP-DG(16:0/16:0) => Cytidine monophosphate + Hydrogen Ion + CL(14:0/14:0/18:0/22:1(11Z)); enzyme: Cardiolipin synthase (CRD1)
4. CL(14:0/14:0/18:0/22:1(11Z)) => 1-MLCL(0:0/14:0/14:0/18:0); enzyme: Cld1p (N1P9W4)
5. PA(14:0/14:0) + hydron + Cytidine triphosphate => Pyrophosphate + CDP-DG(14:0/14:0); enzyme: Phosphatidate cytidylyltransferase (CDS1), Phosphatidate cytidylyltransferase, mitochondrial (TAM41)
6. CDP-DG(14:0/14:0) + Glycerol 3-phosphate => PGP(14:0/14:0) + hydron + Cytidine monophosphate; enzyme: CDP-diacylglycerol--glycerol-3-phosphate 3-phosphatidyltransferase (PGS1)
7. 2-MLCL(14:0/14:0/18:0/0:0) => CL(14:0/14:0/18:0/22:1(11Z)); enzyme: Taz1p (N1NWI7)

Proteins
Probable 1-acyl-sn-glycerol-3-phosphate acyltransferase (SLC1, YDL052C, P33333); Glycerol-3-phosphate O-acyltransferase 1 (GPT1, YBL011W, P32784); Glycerol-3-phosphate O-acyltransferase 2 (GPT2, YKR067W, P36148); Lysophospholipid acyltransferase (ALE1, YOR175C, Q08548); CDP-diacylglycerol--glycerol-3-phosphate 3-phosphatidyltransferase (PGS1, YCL004W, P25578); Phosphatidate cytidylyltransferase (CDS1, YBR029C, P38221); Cardiolipin synthase (CRD1, YDL142C, Q07560); Lipase 5 (TGL5, YOR081C, Q12043); Lipase 4 (TGL4, YKR089C, P36165); Phosphatidylglycerophosphatase GEP4, mitochondrial (GEP4, YHR100C, P38812); Taz1p (N1NWI7); Cld1p (N1P9W4); Mitochondrial distribution and morphology protein 35 (MDM35, YKL053C-A, O60200); Mitochondrial distribution and morphology protein 10 (MDM10, YAL010C, P18409); Maintenance of mitochondrial morphology protein 1 (MMM1, YLL006W, P41800); Mitochondrial distribution and morphology protein 34 (MDM34, YGL219C, P53083); Phosphatidate cytidylyltransferase, mitochondrial (TAM41, YGR046W, P53230); Protein UPS1, mitochondrial (UPS1, YLR193C, Q05776); Lysophosphatidic acid:oleoyl-CoA acyltransferase 1 (LOA1, YPR139C, Q06508); Mitochondrial distribution and morphology protein 12 (MDM12, YOL009C, Q92328)

Metabolites
Coenzyme A; Glycerol 3-phosphate; Pyrophosphate; LPA(16:0/0:0); Cytidine triphosphate; Palmityl-CoA; Dihydroxyacetone phosphate; Cytidine monophosphate; NADPH; NADP; hexadec-2-enoyl-CoA; palmitoyl-CoA; hydron; water; phosphate; PA(16:0/16:1(9Z)); CL(14:0/14:0/18:0/22:1(11Z)); 1-MLCL(0:0/14:0/14:0/18:0); 2-MLCL(14:0/14:0/18:0/0:0); CDP-DG(14:0/14:0); CDP-DG(16:0/16:0); PA(14:0/14:0); PG(14:0/14:0); Glycerone phosphate; PGP(14:0/14:0)